Biosynthesis of secondary metabolites - Spathaspora passalidarum (part 1 of 3)
KEGG pathway spaa01110
Organism: Spathaspora passalidarum (Eukaryotes > Fungi > Ascomycetes > Pichiomycetes)
Derived from the reference map by orthology, which does not show that the pathway is active here.
Class: Pathway map

Ergocalciferol biosynthesis, FPP => ergosterol/ergocalciferol (module M00102, complete in this genome):
(1) trans,trans-Farnesyl diphosphate <=> Presqualene diphosphate. 2 trans,trans-Farnesyl diphosphate <=> Diphosphate + Presqualene diphosphate (R00702, EC 2.5.1.21). Catalysed by farnesyl-diphosphate farnesyltransferase: SPAPADRAFT_60279.
(2) Presqualene diphosphate <=> Squalene. Presqualene diphosphate + NADPH + H+ <=> Diphosphate + Squalene + NADP+ (R02872, EC 2.5.1.21). Catalysed by farnesyl-diphosphate farnesyltransferase: SPAPADRAFT_60279.
(3) Squalene <=> (S)-2,3-Epoxysqualene. Squalene + Oxygen + [Reduced NADPH---hemoprotein reductase] <=> (S)-2,3-Epoxysqualene + [Oxidized NADPH---hemoprotein reductase] + H2O (R02874, EC 1.14.14.17). Catalysed by squalene monooxygenase: ERG1 (SPAPADRAFT_62808).
(4) (S)-2,3-Epoxysqualene <=> Lanosterol (R03199, EC 5.4.99.7). Catalysed by lanosterol synthase: SPAPADRAFT_55185.
(5) Lanosterol <=> 4,4-Dimethyl-5alpha-cholesta-8,14,24-trien-3beta-ol. Lanosterol + 3 [Reduced NADPH---hemoprotein reductase] + 3 Oxygen <=> 4,4-Dimethyl-5alpha-cholesta-8,14,24-trien-3beta-ol + Formate + 3 [Oxidized NADPH---hemoprotein reductase] + 4 H2O (R05640, EC 1.14.14.154). Catalysed by sterol 14alpha-demethylase: SPAPADRAFT_61116.
(6) 4,4-Dimethyl-5alpha-cholesta-8,14,24-trien-3beta-ol <=> 14-Demethyllanosterol. 14-Demethyllanosterol + NADP+ <=> 4,4-Dimethyl-5alpha-cholesta-8,14,24-trien-3beta-ol + NADPH + H+ (R05639, EC 1.3.1.70). Catalysed by Delta14-sterol reductase: SPAPADRAFT_60137.
(7) 14-Demethyllanosterol <=> 4alpha-Methylzymosterol-4-carboxylate. 14-Demethyllanosterol + 6 Ferrocytochrome b5 + 3 Oxygen + 6 H+ <=> 4alpha-Methylzymosterol-4-carboxylate + 6 Ferricytochrome b5 + 4 H2O (R07509, EC 1.14.18.9). Catalysed by methylsterol monooxygenase: SUR2.2 (SPAPADRAFT_134612), ERG25 (SPAPADRAFT_62633).
(8) 4alpha-Methylzymosterol-4-carboxylate <=> 3-Keto-4-methylzymosterol. 4alpha-Methylzymosterol-4-carboxylate + NADP+ <=> 3-Keto-4-methylzymosterol + NADPH + H+ + CO2 (R07494, EC 1.1.1.170). Catalysed by sterol-4alpha-carboxylate 3-dehydrogenase (decarboxylating): SPAPADRAFT_58811.
(9) 3-Keto-4-methylzymosterol <=> 4alpha-Methylzymosterol. 3-Keto-4-methylzymosterol + NADPH + H+ <=> 4alpha-Methylzymosterol + NADP+ (R07495, EC 1.1.1.270). Catalysed by 3-keto steroid reductase: SPAPADRAFT_59939.
(10) 4alpha-Methylzymosterol <=> 4alpha-Carboxy-5alpha-cholesta-8,24-dien-3beta-ol. 4alpha-Methylzymosterol + 6 Ferrocytochrome b5 + 3 Oxygen + 6 H+ <=> 4alpha-Carboxy-5alpha-cholesta-8,24-dien-3beta-ol + 6 Ferricytochrome b5 + 4 H2O (R12403, EC 1.14.18.9). Catalysed by methylsterol monooxygenase: SUR2.2, ERG25.
(11) 4alpha-Carboxy-5alpha-cholesta-8,24-dien-3beta-ol <=> Zymosterone. 4alpha-Carboxy-5alpha-cholesta-8,24-dien-3beta-ol + NADP+ <=> Zymosterone + NADPH + H+ + CO2 (R12404, EC 1.1.1.170). Catalysed by sterol-4alpha-carboxylate 3-dehydrogenase (decarboxylating): SPAPADRAFT_58811.
(12) Zymosterone <=> Zymosterol. Zymosterone + NADPH + H+ <=> Zymosterol + NADP+ (R12405, EC 1.1.1.270). Catalysed by 3-keto steroid reductase: SPAPADRAFT_59939.
(13) Zymosterol <=> Fecosterol. S-Adenosyl-L-methionine + Zymosterol <=> S-Adenosyl-L-homocysteine + Fecosterol (R04427, EC 2.1.1.41). Catalysed by sterol 24-C-methyltransferase: SPAPADRAFT_62031.
(14) Fecosterol <=> Episterol (R07497). Catalysed by C-8 sterol isomerase: SPAPADRAFT_57811.
(15) Episterol <=> 5-Dehydroepisterol. Episterol + 2 Ferrocytochrome b5 + Oxygen + 2 H+ <=> 5-Dehydroepisterol + 2 Ferricytochrome b5 + 2 H2O (R07491, EC 1.14.19.20). Catalysed by Delta7-sterol 5-desaturase: ERG3 (SPAPADRAFT_48108).
(16) 5-Dehydroepisterol <=> Ergosta-5,7,22,24(28)-tetraen-3beta-ol. 5-Dehydroepisterol + NADPH + H+ + Oxygen <=> Ergosta-5,7,22,24(28)-tetraen-3beta-ol + NADP+ + 2 H2O (R07506, EC 1.14.19.41). Catalysed by sterol 22-desaturase: ERG5 (SPAPADRAFT_63544).
(17) Ergosta-5,7,22,24(28)-tetraen-3beta-ol <=> Ergosterol. Ergosterol + NADP+ <=> Ergosta-5,7,22,24(28)-tetraen-3beta-ol + NADPH + H+ (R05641, EC 1.3.1.71). Catalysed by Delta24(24(1))-sterol reductase: SPAPADRAFT_61883.
(18) Ergosterol => Vitamin D2. Ergosterol + hn <=> Vitamin D2 (R03677). Non-enzymatic.

Valine/isoleucine biosynthesis, pyruvate => valine / 2-oxobutanoate => isoleucine (module M00019, complete in this genome):
(1) Pyruvate <=> (S)-2-Acetolactate. (S)-2-Acetolactate + CO2 <=> 2 Pyruvate (R00226, EC 2.2.1.6). Catalysed by acetolactate synthase I/II/III large subunit: ILV2 (SPAPADRAFT_62046); acetolactate synthase I/III small subunit: SPAPADRAFT_62651.
(2) (S)-2-Acetolactate <=> 3-Hydroxy-3-methyl-2-oxobutanoic acid (R05071, EC 1.1.1.86). Catalysed by ketol-acid reductoisomerase: ILV5 (SPAPADRAFT_63175).
(3) 3-Hydroxy-3-methyl-2-oxobutanoic acid <=> (R)-2,3-Dihydroxy-3-methylbutanoate. (R)-2,3-Dihydroxy-3-methylbutanoate + NADP+ <=> 3-Hydroxy-3-methyl-2-oxobutanoic acid + NADPH + H+ (R04440, EC 1.1.1.86). Catalysed by ketol-acid reductoisomerase: ILV5.
- Alternative to steps 2-3: (S)-2-Acetolactate => (R)-2,3-Dihydroxy-3-methylbutanoate. (R)-2,3-Dihydroxy-3-methylbutanoate + NADP+ <=> (S)-2-Acetolactate + NADPH + H+ (R04439, EC 1.1.1.86). Catalysed by ketol-acid reductoisomerase: ILV5.
(4) (R)-2,3-Dihydroxy-3-methylbutanoate <=> 3-Methyl-2-oxobutanoic acid. (R)-2,3-Dihydroxy-3-methylbutanoate <=> 3-Methyl-2-oxobutanoic acid + H2O (R04441, EC 4.2.1.9). Catalysed by dihydroxy-acid dehydratase: SPAPADRAFT_63078.
(5) 3-Methyl-2-oxobutanoic acid <=> L-Valine. L-Valine + 2-Oxoglutarate <=> 3-Methyl-2-oxobutanoic acid + L-Glutamate (R01214, EC 2.6.1.42). Catalysed by branched-chain amino acid aminotransferase: BAT2 (SPAPADRAFT_60476), BAT22 (SPAPADRAFT_61821).
(6) New starting compound: 2-Oxobutanoate <=> (S)-2-Aceto-2-hydroxybutanoate. Pyruvate + 2-Oxobutanoate <=> (S)-2-Aceto-2-hydroxybutanoate + CO2 (R08648, EC 2.2.1.6). Catalysed by acetolactate synthase I/II/III large subunit: ILV2; acetolactate synthase I/III small subunit: SPAPADRAFT_62651.
(7) (S)-2-Aceto-2-hydroxybutanoate <=> (R)-3-Hydroxy-3-methyl-2-oxopentanoate (R05069, EC 1.1.1.86). Catalysed by ketol-acid reductoisomerase: ILV5.
(8) (R)-3-Hydroxy-3-methyl-2-oxopentanoate <=> (R)-2,3-Dihydroxy-3-methylpentanoate. (R)-2,3-Dihydroxy-3-methylpentanoate + NADP+ <=> (R)-3-Hydroxy-3-methyl-2-oxopentanoate + NADPH + H+ (R05068, EC 1.1.1.86). Catalysed by ketol-acid reductoisomerase: ILV5.
(9) (R)-2,3-Dihydroxy-3-methylpentanoate <=> (S)-3-Methyl-2-oxopentanoic acid. (R)-2,3-Dihydroxy-3-methylpentanoate <=> (S)-3-Methyl-2-oxopentanoic acid + H2O (R05070, EC 4.2.1.9). Catalysed by dihydroxy-acid dehydratase: SPAPADRAFT_63078.
(10) (S)-3-Methyl-2-oxopentanoic acid <=> L-Isoleucine. L-Isoleucine + 2-Oxoglutarate <=> (S)-3-Methyl-2-oxopentanoic acid + L-Glutamate (R02199, EC 2.6.1.42). Catalysed by branched-chain amino acid aminotransferase: BAT2, BAT22.

Histidine biosynthesis, PRPP => histidine (module M00026, complete in this genome):
(1) 5-Phospho-alpha-D-ribose 1-diphosphate <=> 1-(5-Phospho-D-ribosyl)-ATP. 1-(5-Phospho-D-ribosyl)-ATP + Diphosphate <=> ATP + 5-Phospho-alpha-D-ribose 1-diphosphate (R01071, EC 2.4.2.17). Catalysed by ATP phosphoribosyltransferase: SPAPADRAFT_63070.
(2) 1-(5-Phospho-D-ribosyl)-ATP <=> Phosphoribosyl-AMP. 1-(5-Phospho-D-ribosyl)-ATP + H2O <=> Phosphoribosyl-AMP + Diphosphate (R04035, EC 3.6.1.31). Catalysed by phosphoribosyl-ATP pyrophosphohydrolase / phosphoribosyl-AMP cyclohydrolase / histidinol dehydrogenase: HIS2 (SPAPADRAFT_141809).
(3) Phosphoribosyl-AMP <=> 5-(5-Phospho-D-ribosylaminoformimino)-1-(5-phosphoribosyl)-imidazole-4-carboxamide. Phosphoribosyl-AMP + H2O <=> 5-(5-Phospho-D-ribosylaminoformimino)-1-(5-phosphoribosyl)-imidazole-4-carboxamide (R04037, EC 3.5.4.19). Catalysed by phosphoribosyl-ATP pyrophosphohydrolase / phosphoribosyl-AMP cyclohydrolase / histidinol dehydrogenase: HIS2.
(4) 5-(5-Phospho-D-ribosylaminoformimino)-1-(5-phosphoribosyl)-imidazole-4-carboxamide <=> N-(5'-Phospho-D-1'-ribulosylformimino)-5-amino-1-(5''-phospho-D-ribosyl)-4-imidazolecarboxamide (R04640, EC 5.3.1.16). Catalysed by phosphoribosylformimino-5-aminoimidazole carboxamide ribotide isomerase: SPAPADRAFT_130719.
(5) N-(5'-Phospho-D-1'-ribulosylformimino)-5-amino-1-(5''-phospho-D-ribosyl)-4-imidazolecarboxamide <=> D-erythro-1-(Imidazol-4-yl)glycerol 3-phosphate. N-(5'-Phospho-D-1'-ribulosylformimino)-5-amino-1-(5''-phospho-D-ribosyl)-4-imidazolecarboxamide + L-Glutamine <=> D-erythro-1-(Imidazol-4-yl)glycerol 3-phosphate + 1-(5'-Phosphoribosyl)-5-amino-4-imidazolecarboxamide + L-Glutamate (R04558, EC 4.3.2.10). Catalysed by imidazole glycerol-phosphate synthase: SPAPADRAFT_63608.
(6) D-erythro-1-(Imidazol-4-yl)glycerol 3-phosphate <=> 3-(Imidazol-4-yl)-2-oxopropyl phosphate. D-erythro-1-(Imidazol-4-yl)glycerol 3-phosphate <=> 3-(Imidazol-4-yl)-2-oxopropyl phosphate + H2O (R03457, EC 4.2.1.19). Catalysed by imidazoleglycerol-phosphate dehydratase: SPAPADRAFT_60680.
(7) 3-(Imidazol-4-yl)-2-oxopropyl phosphate <=> L-Histidinol phosphate. L-Histidinol phosphate + 2-Oxoglutarate <=> 3-(Imidazol-4-yl)-2-oxopropyl phosphate + L-Glutamate (R03243, EC 2.6.1.9). Catalysed by histidinol-phosphate aminotransferase: SPAPADRAFT_51900.
(8) L-Histidinol phosphate <=> L-Histidinol. L-Histidinol phosphate + H2O <=> L-Histidinol + Orthophosphate (R03013, EC 3.1.3.15). Catalysed by histidinol-phosphatase (PHP family): SPAPADRAFT_52755.
(9) L-Histidinol <=> L-Histidinal. L-Histidinol + NAD+ <=> L-Histidinal + NADH + H+ (R03012, EC 1.1.1.23). Catalysed by phosphoribosyl-ATP pyrophosphohydrolase / phosphoribosyl-AMP cyclohydrolase / histidinol dehydrogenase: HIS2.
(10) L-Histidinal <=> L-Histidine. L-Histidinal + H2O + NAD+ <=> L-Histidine + NADH + H+ (R01163, EC 1.1.1.23). Catalysed by phosphoribosyl-ATP pyrophosphohydrolase / phosphoribosyl-AMP cyclohydrolase / histidinol dehydrogenase: HIS2.

Heme biosynthesis, animals and fungi, glycine => heme (module M00868, complete in this genome):
(1) Glycine <=> 5-Aminolevulinate. Succinyl-CoA + Glycine <=> 5-Aminolevulinate + CoA + CO2 (R00830, EC 2.3.1.37). Catalysed by 5-aminolevulinate synthase: HEM1 (SPAPADRAFT_59870).
(2) 5-Aminolevulinate <=> Porphobilinogen. 2 5-Aminolevulinate <=> Porphobilinogen + 2 H2O (R00036, EC 4.2.1.24). Catalysed by porphobilinogen synthase: SPAPADRAFT_60819.
(3) Porphobilinogen <=> Hydroxymethylbilane. 4 Porphobilinogen + H2O <=> Hydroxymethylbilane + 4 Ammonia (R00084, EC 2.5.1.61). Catalysed by hydroxymethylbilane synthase: SPAPADRAFT_60083.
(4) Hydroxymethylbilane <=> Uroporphyrinogen III. Hydroxymethylbilane <=> Uroporphyrinogen III + H2O (R03165, EC 4.2.1.75). Catalysed by uroporphyrinogen-III synthase: SPAPADRAFT_60084.
(5) Uroporphyrinogen III <=> Coproporphyrinogen III. Uroporphyrinogen III <=> Coproporphyrinogen III + 4 CO2 (R03197, EC 4.1.1.37). Catalysed by uroporphyrinogen decarboxylase: SPAPADRAFT_149827.
(6) Coproporphyrinogen III <=> Protoporphyrinogen IX. Coproporphyrinogen III + Oxygen <=> Protoporphyrinogen IX + 2 CO2 + 2 H2O (R03220, EC 1.3.3.3). Catalysed by coproporphyrinogen III oxidase: SPAPADRAFT_61910.
(7) Protoporphyrinogen IX <=> Protoporphyrin. Protoporphyrinogen IX + 3 Oxygen <=> Protoporphyrin + 3 Hydrogen peroxide (R03222, EC 1.3.3.4). Catalysed by protoporphyrinogen/coproporphyrinogen III oxidase: SPAPADRAFT_55778.
(8) Protoporphyrin <=> Heme. Protoporphyrin + Fe2+ <=> Heme + 2 H+ (R00310, EC 4.98.1.1). Catalysed by protoporphyrin/coproporphyrin ferrochelatase: SPAPADRAFT_60344.

Shikimate pathway, phosphoenolpyruvate + erythrose-4P => chorismate (module M00022, complete in this genome):
(1) Phosphoenolpyruvate + D-Erythrose 4-phosphate <=> 2-Dehydro-3-deoxy-D-arabino-heptonate 7-phosphate. Phosphoenolpyruvate + D-Erythrose 4-phosphate + H2O <=> 2-Dehydro-3-deoxy-D-arabino-heptonate 7-phosphate + Orthophosphate (R01826, EC 2.5.1.54). Catalysed by 3-deoxy-7-phosphoheptulonate synthase: ARO3 (SPAPADRAFT_55166), SPAPADRAFT_57769, ARO4 (SPAPADRAFT_58217).
(2) 2-Dehydro-3-deoxy-D-arabino-heptonate 7-phosphate <=> 3-Dehydroquinate. 2-Dehydro-3-deoxy-D-arabino-heptonate 7-phosphate <=> 3-Dehydroquinate + Orthophosphate (R03083, EC 4.2.3.4). Catalysed by pentafunctional AROM polypeptide: SPAPADRAFT_142469.
(3) 3-Dehydroquinate <=> 3-Dehydroshikimate. 3-Dehydroquinate <=> 3-Dehydroshikimate + H2O (R03084, EC 4.2.1.10). Catalysed by 3-dehydroquinate dehydratase II: SPAPADRAFT_60302; pentafunctional AROM polypeptide: SPAPADRAFT_142469.
(4) 3-Dehydroshikimate <=> Shikimate. Shikimate + NADP+ <=> 3-Dehydroshikimate + NADPH + H+ (R02413, EC 1.1.1.25). Catalysed by pentafunctional AROM polypeptide: SPAPADRAFT_142469.
(5) Shikimate <=> Shikimate 3-phosphate. ATP + Shikimate <=> ADP + Shikimate 3-phosphate (R02412, EC 2.7.1.71). Catalysed by pentafunctional AROM polypeptide: SPAPADRAFT_142469.
(6) Shikimate 3-phosphate <=> 5-O-(1-Carboxyvinyl)-3-phosphoshikimate. Phosphoenolpyruvate + Shikimate 3-phosphate <=> Orthophosphate + 5-O-(1-Carboxyvinyl)-3-phosphoshikimate (R03460, EC 2.5.1.19). Catalysed by pentafunctional AROM polypeptide: SPAPADRAFT_142469.
(7) 5-O-(1-Carboxyvinyl)-3-phosphoshikimate <=> Chorismate. 5-O-(1-Carboxyvinyl)-3-phosphoshikimate <=> Chorismate + Orthophosphate (R01714, EC 4.2.3.5). Catalysed by chorismate synthase: SPAPADRAFT_59373.

C5 isoprenoid biosynthesis, mevalonate pathway (module M00095, complete in this genome):
(1) Acetyl-CoA <=> Acetoacetyl-CoA. 2 Acetyl-CoA <=> CoA + Acetoacetyl-CoA (R00238, EC 2.3.1.16, 2.3.1.9). Catalysed by acetyl-CoA C-acetyltransferase: SPAPADRAFT_60466; acetyl-CoA acyltransferase 1: SPAPADRAFT_137004, SPAPADRAFT_60040, SPAPADRAFT_61847.
(2) Acetoacetyl-CoA + Acetyl-CoA <=> (S)-3-Hydroxy-3-methylglutaryl-CoA. (S)-3-Hydroxy-3-methylglutaryl-CoA + CoA <=> Acetyl-CoA + H2O + Acetoacetyl-CoA (R01978, EC 2.3.3.10). Catalysed by hydroxymethylglutaryl-CoA synthase: SPAPADRAFT_59164.
(3) (S)-3-Hydroxy-3-methylglutaryl-CoA <=> (R)-Mevalonate. (R)-Mevalonate + CoA + 2 NADP+ <=> (S)-3-Hydroxy-3-methylglutaryl-CoA + 2 NADPH + 2 H+ (R02082, EC 1.1.1.34). Catalysed by hydroxymethylglutaryl-CoA reductase (NADPH): SPAPADRAFT_130779.
(4) (R)-Mevalonate <=> (R)-5-Phosphomevalonate. ATP + (R)-Mevalonate <=> ADP + (R)-5-Phosphomevalonate (R02245, EC 2.7.1.36). Catalysed by mevalonate kinase: SPAPADRAFT_62907.
(5) (R)-5-Phosphomevalonate <=> (R)-5-Diphosphomevalonate. ATP + (R)-5-Phosphomevalonate <=> ADP + (R)-5-Diphosphomevalonate (R03245, EC 2.7.4.2). Catalysed by phosphomevalonate kinase: SPAPADRAFT_132799.
(6) (R)-5-Diphosphomevalonate <=> Isopentenyl diphosphate. ATP + (R)-5-Diphosphomevalonate <=> ADP + Orthophosphate + Isopentenyl diphosphate + CO2 (R01121, EC 4.1.1.33). Catalysed by diphosphomevalonate decarboxylase: SPAPADRAFT_132255.
(7) Isopentenyl diphosphate <=> Dimethylallyl diphosphate (R01123, EC 5.3.3.2). Catalysed by isopentenyl-diphosphate Delta-isomerase: SPAPADRAFT_58621.

Tryptophan biosynthesis, chorismate => tryptophan (module M00023, complete in this genome):
(1) Chorismate <=> Anthranilate. Chorismate + Ammonia <=> Anthranilate + Pyruvate + H2O (R00985, EC 4.1.3.27). Catalysed by anthranilate synthase / indole-3-glycerol phosphate synthase: SPAPADRAFT_55801; anthranilate synthase component I: SPAPADRAFT_59890. Alternatively: Chorismate + L-Glutamine <=> Anthranilate + Pyruvate + L-Glutamate (R00986, EC 4.1.3.27). Catalysed by anthranilate synthase / indole-3-glycerol phosphate synthase: SPAPADRAFT_55801; anthranilate synthase component I: SPAPADRAFT_59890.
(2) Anthranilate <=> N-(5-Phospho-D-ribosyl)anthranilate. N-(5-Phospho-D-ribosyl)anthranilate + Diphosphate <=> Anthranilate + 5-Phospho-alpha-D-ribose 1-diphosphate (R01073, EC 2.4.2.18). Catalysed by anthranilate phosphoribosyltransferase: SPAPADRAFT_69931.
(3) N-(5-Phospho-D-ribosyl)anthranilate <=> 1-(2-Carboxyphenylamino)-1-deoxy-D-ribulose 5-phosphate (R03509, EC 5.3.1.24). Catalysed by phosphoribosylanthranilate isomerase: SPAPADRAFT_53070.
(4) 1-(2-Carboxyphenylamino)-1-deoxy-D-ribulose 5-phosphate <=> Indoleglycerol phosphate. 1-(2-Carboxyphenylamino)-1-deoxy-D-ribulose 5-phosphate <=> Indoleglycerol phosphate + CO2 + H2O (R03508, EC 4.1.1.48). Catalysed by anthranilate synthase / indole-3-glycerol phosphate synthase: SPAPADRAFT_55801.
(5) Indoleglycerol phosphate <=> L-Tryptophan. L-Serine + Indoleglycerol phosphate <=> L-Tryptophan + D-Glyceraldehyde 3-phosphate + H2O (R02722, EC 4.2.1.20). Catalysed by tryptophan synthase: TRP5 (SPAPADRAFT_58803).

Glyoxylate cycle (module M00012, complete in this genome):
(1) Acetyl-CoA + Oxaloacetate <=> Citrate. Citrate + CoA <=> Acetyl-CoA + H2O + Oxaloacetate (R00351, EC 2.3.3.1). Catalysed by citrate synthase: SPAPADRAFT_59731.
(2) Citrate <=> cis-Aconitate. Citrate <=> cis-Aconitate + H2O (R01325, EC 4.2.1.3). Catalysed by aconitate hydratase: SPAPADRAFT_54213.
(3) cis-Aconitate <=> Isocitrate. Isocitrate <=> cis-Aconitate + H2O (R01900, EC 4.2.1.3). Catalysed by aconitate hydratase: SPAPADRAFT_54213.
(4) Isocitrate <=> Glyoxylate. Isocitrate <=> Succinate + Glyoxylate (R00479, EC 4.1.3.1). Catalysed by isocitrate/methylisocitrate lyase: ICL1 (SPAPADRAFT_58160).
(5) Acetyl-CoA + Glyoxylate <=> (S)-Malate. (S)-Malate + CoA <=> Acetyl-CoA + H2O + Glyoxylate (R00472, EC 2.3.3.9). Catalysed by malate synthase: MLS1 (SPAPADRAFT_139829), SPAPADRAFT_59277.
(6) (S)-Malate <=> Oxaloacetate. (S)-Malate + NAD+ <=> Oxaloacetate + NADH + H+ (R00342, EC 1.1.1.37). Catalysed by malate dehydrogenase: SPAPADRAFT_58279, SPAPADRAFT_59988, SPAPADRAFT_60080.

Threonine biosynthesis, aspartate => homoserine => threonine (module M00018, complete in this genome):
(1) L-Aspartate <=> 4-Phospho-L-aspartate. ATP + L-Aspartate <=> ADP + 4-Phospho-L-aspartate (R00480, EC 2.7.2.4). Catalysed by aspartate kinase: SPAPADRAFT_58914.
(2) 4-Phospho-L-aspartate <=> L-Aspartate 4-semialdehyde. L-Aspartate 4-semialdehyde + Orthophosphate + NADP+ <=> 4-Phospho-L-aspartate + NADPH + H+ (R02291, EC 1.2.1.11). Catalysed by aspartate-semialdehyde dehydrogenase: SPAPADRAFT_60758.
(3) L-Aspartate 4-semialdehyde <=> L-Homoserine. L-Homoserine + NAD+ <=> L-Aspartate 4-semialdehyde + NADH + H+ (R01773, EC 1.1.1.3). Catalysed by homoserine dehydrogenase: SPAPADRAFT_58018. Alternatively: L-Homoserine + NADP+ <=> L-Aspartate 4-semialdehyde + NADPH + H+ (R01775, EC 1.1.1.3). Catalysed by homoserine dehydrogenase: SPAPADRAFT_58018.
(4) L-Homoserine <=> O-Phospho-L-homoserine. ATP + L-Homoserine <=> ADP + O-Phospho-L-homoserine (R01771, EC 2.7.1.39). Catalysed by homoserine kinase: SPAPADRAFT_61115.
(5) O-Phospho-L-homoserine <=> L-Threonine. O-Phospho-L-homoserine + H2O <=> L-Threonine + Orthophosphate (R01466, EC 4.2.3.1). Catalysed by threonine synthase: SPAPADRAFT_61210.

Leucine biosynthesis, 2-oxoisovalerate => 2-oxoisocaproate (module M00432, complete in this genome):
(1) 3-Methyl-2-oxobutanoic acid + Acetyl-CoA <=> alpha-Isopropylmalate. alpha-Isopropylmalate + CoA <=> Acetyl-CoA + 3-Methyl-2-oxobutanoic acid + H2O (R01213, EC 2.3.3.13). Catalysed by 2-isopropylmalate synthase: LEU4 (SPAPADRAFT_57675), LEU6 (SPAPADRAFT_60164).
(2) alpha-Isopropylmalate <=> (2R,3S)-3-Isopropylmalate. alpha-Isopropylmalate <=> 2-Isopropylmaleate + H2O (R03968, EC 4.2.1.33). Catalysed by 3-isopropylmalate dehydratase: SPAPADRAFT_134446. Then: (2R,3S)-3-Isopropylmalate <=> 2-Isopropylmaleate + H2O (R04001, EC 4.2.1.33). Catalysed by 3-isopropylmalate dehydratase: SPAPADRAFT_134446.
(3) (2R,3S)-3-Isopropylmalate => 4-Methyl-2-oxopentanoate. (2R,3S)-3-Isopropylmalate + NAD+ <=> (2S)-2-Isopropyl-3-oxosuccinate + NADH + H+ (R04426, EC 1.1.1.85). Catalysed by 3-isopropylmalate dehydrogenase: SPAPADRAFT_63812. Then: 4-Methyl-2-oxopentanoate + CO2 <=> (2S)-2-Isopropyl-3-oxosuccinate (R01652). Non-enzymatic.

Phenylalanine biosynthesis, chorismate => phenylpyruvate => phenylalanine (module M00024, complete in this genome):
(1) Chorismate <=> Prephenate (R01715, EC 5.4.99.5). Catalysed by chorismate mutase: SPAPADRAFT_58336.
(2) Prephenate <=> Phenylpyruvate. Prephenate <=> Phenylpyruvate + H2O + CO2 (R01373, EC 4.2.1.51). Catalysed by prephenate dehydratase: SPAPADRAFT_61899.
(3) Phenylpyruvate <=> L-Phenylalanine. L-Phenylalanine + 2-Oxoglutarate <=> Phenylpyruvate + L-Glutamate (R00694, EC 2.6.1.1, 2.6.1.5, 2.6.1.57, 2.6.1.9). Catalysed by histidinol-phosphate aminotransferase: SPAPADRAFT_51900; aromatic amino acid aminotransferase I / 2-aminoadipate transaminase: SPAPADRAFT_60926; aspartate aminotransferase, cytoplasmic: AAT2 (SPAPADRAFT_59375), SPAPADRAFT_62672; aspartate aminotransferase, mitochondrial: SPAPADRAFT_60646.

C10-C20 isoprenoid biosynthesis, non-plant eukaryotes (module M00367, complete in this genome):
(1) Dimethylallyl diphosphate + Isopentenyl diphosphate <=> Geranyl diphosphate. Dimethylallyl diphosphate + Isopentenyl diphosphate <=> Diphosphate + Geranyl diphosphate (R01658, EC 2.5.1.1). Catalysed by farnesyl diphosphate synthase: SPAPADRAFT_60359; geranylgeranyl diphosphate synthase, type III: SPAPADRAFT_61280.
(2) Geranyl diphosphate + Isopentenyl diphosphate <=> trans,trans-Farnesyl diphosphate. Geranyl diphosphate + Isopentenyl diphosphate <=> Diphosphate + trans,trans-Farnesyl diphosphate (R02003, EC 2.5.1.10). Catalysed by farnesyl diphosphate synthase: SPAPADRAFT_60359; geranylgeranyl diphosphate synthase, type III: SPAPADRAFT_61280.
(3) trans,trans-Farnesyl diphosphate + Isopentenyl diphosphate <=> Geranylgeranyl diphosphate. trans,trans-Farnesyl diphosphate + Isopentenyl diphosphate <=> Diphosphate + Geranylgeranyl diphosphate (R02061, EC 2.5.1.29). Catalysed by geranylgeranyl diphosphate synthase, type III: SPAPADRAFT_61280.

Photorespiration (module M00532, partly present):
(1) D-Ribulose 1,5-bisphosphate <=> 2-Phosphoglycolate + 3-Phospho-D-glycerate. Reaction R03140. No gene is listed for this step.
(2) 2-Phosphoglycolate <=> Glycolate. Reaction R01334. No gene is listed for this step.
(3) Glycolate + Oxygen <=> Glyoxylate + Hydrogen peroxide. Reaction R00475. No gene is listed for this step.
(4) Hydrogen peroxide <=> Oxygen. 2 Hydrogen peroxide <=> Oxygen + 2 H2O (R00009, EC 1.11.1.6). Catalysed by catalase: SPAPADRAFT_58280.
(5) From the product of step 3: Glyoxylate + L-Glutamate <=> 2-Oxoglutarate + Glycine. Glycine + 2-Oxoglutarate <=> Glyoxylate + L-Glutamate (R00372, EC 2.6.1.44). Catalysed by alanine-glyoxylate transaminase / serine-glyoxylate transaminase / serine-pyruvate transaminase: SPAPADRAFT_143334.
- Alternative to step 5: Glyoxylate => Glycine. L-Alanine + Glyoxylate <=> Pyruvate + Glycine (R00369, EC 2.6.1.44). Catalysed by alanine-glyoxylate transaminase / serine-glyoxylate transaminase / serine-pyruvate transaminase: SPAPADRAFT_143334.
(6) Glycine <=> L-Serine. 5,10-Methylenetetrahydrofolate + Glycine + H2O <=> Tetrahydrofolate + L-Serine (R00945, EC 2.1.2.1). Catalysed by glycine hydroxymethyltransferase: SPAPADRAFT_63436, SPAPADRAFT_63507.
(7) L-Serine + Glyoxylate <=> Hydroxypyruvate + Glycine (R00588, EC 2.6.1.45). Catalysed by alanine-glyoxylate transaminase / serine-glyoxylate transaminase / serine-pyruvate transaminase: SPAPADRAFT_143334.
(8) Hydroxypyruvate <=> D-Glycerate. D-Glycerate + NAD+ <=> Hydroxypyruvate + NADH + H+ (R01388, EC 1.1.1.26). Catalysed by glyoxylate reductase: SPAPADRAFT_60219.
(9) D-Glycerate <=> 3-Phospho-D-glycerate. ATP + D-Glycerate <=> ADP + 3-Phospho-D-glycerate (R01514, EC 2.7.1.31). Catalysed by D-glycerate 3-kinase: SPAPADRAFT_134377.
(10) From the product of step 7: Glycine <=> Ammonia. Glycine + Tetrahydrofolate + NAD+ <=> 5,10-Methylenetetrahydrofolate + Ammonia + CO2 + NADH + H+ (R01221, EC 1.4.1.27). Catalysed by glycine cleavage system P protein (glycine dehydrogenase): SPAPADRAFT_142446; dihydrolipoyl dehydrogenase: SPAPADRAFT_59335; glycine cleavage system T protein (aminomethyltransferase): SPAPADRAFT_63281; glycine cleavage system H protein: SPAPADRAFT_61661.

Riboflavin biosynthesis, plants and bacteria, GTP => riboflavin/FMN/FAD (module M00125, partly present):
(1) GTP <=> 2,5-Diamino-6-(5-phospho-D-ribosylamino)pyrimidin-4(3H)-one. GTP + 4 H2O <=> Formate + 2,5-Diamino-6-(5-phospho-D-ribosylamino)pyrimidin-4(3H)-one + 2 Orthophosphate (R00425, EC 3.5.4.25). Catalysed by GTP cyclohydrolase II: SPAPADRAFT_59787.
(2) 2,5-Diamino-6-(5-phospho-D-ribosylamino)pyrimidin-4(3H)-one <=> 5-Amino-6-(5'-phosphoribosylamino)uracil. Reaction R03459. No gene is listed for this step.
(3) 5-Amino-6-(5'-phosphoribosylamino)uracil <=> 5-Amino-6-(5'-phospho-D-ribitylamino)uracil. Reaction R03458. No gene is listed for this step.
(4) 5-Amino-6-(5'-phospho-D-ribitylamino)uracil <=> 5-Amino-6-(1-D-ribitylamino)uracil. Reaction R07280. No gene is listed for this step.
(5) New starting compound: D-Ribulose 5-phosphate <=> L-3,4-Dihydroxybutan-2-one 4-phosphate. D-Ribulose 5-phosphate <=> L-3,4-Dihydroxybutan-2-one 4-phosphate + Formate (R07281, EC 4.1.99.12). Catalysed by 3,4-dihydroxy 2-butanone 4-phosphate synthase: SPAPADRAFT_139451.
(6) 5-Amino-6-(1-D-ribitylamino)uracil + L-3,4-Dihydroxybutan-2-one 4-phosphate <=> 6,7-Dimethyl-8-(D-ribityl)lumazine. 5-Amino-6-(1-D-ribitylamino)uracil + L-3,4-Dihydroxybutan-2-one 4-phosphate <=> 6,7-Dimethyl-8-(D-ribityl)lumazine + 2 H2O + Orthophosphate (R04457, EC 2.5.1.78). Catalysed by 6,7-dimethyl-8-ribityllumazine synthase: SPAPADRAFT_146462.
(7) 6,7-Dimethyl-8-(D-ribityl)lumazine <=> Riboflavin. 2 6,7-Dimethyl-8-(D-ribityl)lumazine <=> Riboflavin + 5-Amino-6-(1-D-ribitylamino)uracil (R00066, EC 2.5.1.9). Catalysed by riboflavin synthase: SPAPADRAFT_52323.
(8) Riboflavin <=> FMN. ATP + Riboflavin <=> ADP + FMN (R00549, EC 2.7.1.26). Catalysed by riboflavin kinase: SPAPADRAFT_59720.
(9) FMN <=> FAD. ATP + FMN <=> Diphosphate + FAD (R00161, EC 2.7.7.2). Catalysed by FAD synthetase: SPAPADRAFT_153392.

Siroheme biosynthesis, glutamyl-tRNA => siroheme (module M00846, partly present):
(1) L-Glutamyl-tRNA(Glu) <=> (S)-4-Amino-5-oxopentanoate. Reaction R04109. No gene is listed for this step.
(2) (S)-4-Amino-5-oxopentanoate <=> 5-Aminolevulinate. Reaction R02272. No gene is listed for this step.
(3) 5-Aminolevulinate <=> Porphobilinogen. Reaction R00036 (SPAPADRAFT_60819), as in step 2 of module M00868.
(4) Porphobilinogen <=> Hydroxymethylbilane. Reaction R00084 (SPAPADRAFT_60083), as in step 3 of module M00868.
(5) Hydroxymethylbilane <=> Uroporphyrinogen III. Reaction R03165 (SPAPADRAFT_60084), as in step 4 of module M00868.
(6) Uroporphyrinogen III <=> Precorrin 2. 2 S-Adenosyl-L-methionine + Uroporphyrinogen III <=> 2 S-Adenosyl-L-homocysteine + Precorrin 2 (R03194, EC 2.1.1.107). Catalysed by uroporphyrin-III C-methyltransferase: SPAPADRAFT_60770.
(7) Precorrin 2 <=> Sirohydrochlorin. Precorrin 2 + NAD+ <=> Sirohydrochlorin + NADH + H+ (R03947, EC 1.3.1.76). Catalysed by precorrin-2 dehydrogenase / sirohydrochlorin ferrochelatase: SPAPADRAFT_139882.
(8) Sirohydrochlorin <=> Siroheme. Siroheme + 2 H+ <=> Fe2+ + Sirohydrochlorin (R02864, EC 4.99.1.4). Catalysed by precorrin-2 dehydrogenase / sirohydrochlorin ferrochelatase: SPAPADRAFT_139882.

Ornithine-ammonia cycle (module M00978, partly present):
(1) Ammonia <=> L-Glutamine. ATP + L-Glutamate + Ammonia <=> ADP + Orthophosphate + L-Glutamine (R00253, EC 6.3.1.2). Catalysed by glutamine synthetase: GLN1 (SPAPADRAFT_49262).
(2) L-Glutamine <=> Carbamoyl phosphate. 2 ATP + L-Glutamine + HCO3- + H2O <=> 2 ADP + Orthophosphate + L-Glutamate + Carbamoyl phosphate (R00575, EC 6.3.5.5). Catalysed by carbamoyl-phosphate synthase large subunit: SPAPADRAFT_54618; carbamoyl-phosphate synthase small subunit: SPAPADRAFT_62632; carbamoyl-phosphate synthase / aspartate carbamoyltransferase: SPAPADRAFT_49095.
(3) Carbamoyl phosphate <=> L-Citrulline. Carbamoyl phosphate + L-Ornithine <=> Orthophosphate + L-Citrulline (R01398, EC 2.1.3.3). Catalysed by ornithine carbamoyltransferase: OTC/ARG3 (SPAPADRAFT_63324).
(4) L-Citrulline <=> N-(L-Arginino)succinate. ATP + L-Citrulline + L-Aspartate <=> AMP + Diphosphate + N-(L-Arginino)succinate (R01954, EC 6.3.4.5). Catalysed by argininosuccinate synthase: SPAPADRAFT_59976.
